Path2Models BMID000000142400: Pyruvate metabolism
Organism: Enterococcus casseliflavus EC20
30 reactions and 39 genes.
The model assigns no subsystems; reactions are grouped by the KEGG pathway of their KEGG reaction, so a group may be only a fragment of its pathway. Arrows are two-way because the pipeline did not curate directions.

1. (R)-S-Lactoylglutathione methylglyoxal-lyase (isomerizing), EC 4.4.1.5
   methylglyoxal + glutathione <-> (R)-S-lactoylglutathionate(1-)  (intracellular)
   Genes: ECBG_02750 or ECBG_02763

2. Acetyl-CoA:carbon-dioxide ligase (ADP-forming), EC 6.4.1.2
   H(+) + malonyl-CoA(5-) + ADP + phosphate <-> acetyl-CoA(4-) + ATP + bicarbonate  (intracellular)
   Genes: ECBG_00764 or ECBG_00766 or ECBG_00767 or ECBG_00768

3. Pyruvate:carbon-dioxide ligase (ADP-forming), EC 6.4.1.1
   pyruvate + ATP + bicarbonate <-> H(+) + oxaloacetate + ADP + phosphate  (intracellular)
   Genes: ECBG_00853 or ECBG_03037 or ECBG_03043

4. ATP:oxaloacetate carboxy-lyase (transphosphorylating;phosphoenolpyruvate-forming), EC 4.1.1.49
   CO(2) + ADP + phosphoenolpyruvate <-> ATP + oxaloacetate  (intracellular)
   Genes: ECBG_02169

5. oxaloacetate carboxy-lyase (pyruvate-forming), EC 1.1.1.38, 1.1.1.40, 4.1.1.-, 4.1.1.3
   H(+) + oxaloacetate <-> CO(2) + pyruvate  (intracellular)
   Genes: ECBG_03037 or ECBG_03043 or ECBG_00853

6. pyruvate:thiamin diphosphate acetaldehydetransferase (decarboxylating), EC 1.2.4.1, 2.2.1.6, 4.1.1.1
   H(+) + H(+) + pyruvate + Thiamine diphosphate <-> CO(2) + 2-Hydroxyethyl-ThPP  (intracellular)
   Genes: ECBG_02158 or ECBG_02159 or ECBG_02479 or ECBG_02480 or ECBG_01326 or ECBG_01826 or ECBG_01827 or ECBG_02160 or ECBG_02161 or ECBG_02481

7. R03270, EC 1.2.4.1
   H(+) + [Dihydrolipoyllysine-residue acetyltransferase] S-acetyldihydrolipoyllysine + Thiamine diphosphate <-> 2-Hydroxyethyl-ThPP + Enzyme N6-(lipoyl)lysine  (intracellular)
   Genes: ECBG_02158 or ECBG_02159 or ECBG_02479 or ECBG_02480 or ECBG_02160 or ECBG_02161 or ECBG_02481

8. enzyme N6-(dihydrolipoyl)lysine:NAD+ oxidoreductase, EC 1.8.1.4
   H(+) + NADH(2-) + Enzyme N6-(lipoyl)lysine <-> dihydrolipoylprotein + NAD(+)  (intracellular)
   Genes: ECBG_02161 or ECBG_02158 or ECBG_02159 or ECBG_02160 or ECBG_02479 or ECBG_02480 or ECBG_02481

9. acetyl-CoA:enzyme N6-(dihydrolipoyl)lysine S-acetyltransferase, EC 2.3.1.12
   dihydrolipoylprotein + acetyl-CoA(4-) <-> CoA + [Dihydrolipoyllysine-residue acetyltransferase] S-acetyldihydrolipoyllysine  (intracellular)
   Genes: ECBG_02160 or ECBG_02481 or ECBG_02158 or ECBG_02159 or ECBG_02161 or ECBG_02479 or ECBG_02480

10. (S)-Lactate:NAD+ oxidoreductase, EC 1.1.1.27
   H(+) + NADH(2-) + pyruvate <-> (S)-lactate + NAD(+)  (intracellular)
   Genes: ECBG_00130 or ECBG_03156

11. (S)-Lactate:ferricytochrome-c 2-oxidoreductase, EC 1.1.2.3
   2 H(+) + pyruvate + 2 ferrocytochrome c <-> (S)-lactate + 2 ferricytochrome c  (intracellular)
   Genes: ECBG_00130 or ECBG_03156

12. (S)-Lactate:oxaloacetate oxidoreductase, EC 1.1.99.7
   pyruvate + (S)-malate <-> (S)-lactate + oxaloacetate  (intracellular)
   Genes: ECBG_00130 or ECBG_03156

13. phosphate:oxaloacetate carboxy-lyase (adding phosphate;phosphoenolpyruvate-forming), EC 4.1.1.31
   H(+) + oxaloacetate + phosphate <-> CO(2) + H2O + phosphoenolpyruvate  (intracellular)
   Genes: ECBG_02169

14. (S)-malate:NAD+ oxidoreductase (decarboxylating), EC 1.1.1.38, 1.1.1.39, 1.1.1.40, 4.1.1.3
   NAD(+) + (S)-malate <-> NADH(2-) + CO(2) + pyruvate  (intracellular)
   Genes: ECBG_01752 or ECBG_03055

15. Pyruvate:oxygen 2-oxidoreductase (phosphorylating), EC 1.2.3.3
   H(+) + pyruvate + dioxygen + phosphate <-> CO(2) + hydrogen peroxide + acetyl phosphate(2-)  (intracellular)
   Genes: ECBG_02190

16. acetyl-CoA:phosphate acetyltransferase, EC 2.3.1.8
   CoA + acetyl phosphate(2-) <-> acetyl-CoA(4-) + phosphate  (intracellular)
   Genes: ECBG_02678

17. acetyl-CoA:3-methyl-2-oxobutanoate C-acetyltransferase (thioester-hydrolysing, carboxymethyl-forming), EC 2.3.3.13, 4.1.3.12
   H2O + acetyl-CoA(4-) + 3-methyl-2-oxobutanoate <-> H(+) + CoA + (2S)-2-isopropylmalate(2-)  (intracellular)
   Genes: ECBG_00625

18. acetaldehyde:NAD+ oxidoreductase (CoA-acetylating), EC 1.2.1.10
   H(+) + NADH(2-) + acetyl-CoA(4-) <-> CoA + acetaldehyde + NAD(+)  (intracellular)
   Genes: ECBG_01601

19. Acetyl-CoA:formate C-acetyltransferase, EC 1.97.1.4, 2.3.1.54
   CoA + pyruvate <-> acetyl-CoA(4-) + formate  (intracellular)
   Genes: ECBG_00900 or ECBG_01967 or ECBG_02158 or ECBG_02159 or ECBG_02160 or ECBG_02161 or ECBG_02479 or ECBG_02480 or ECBG_02481

20. pyruvate:ferredoxin 2-oxidoreductase (CoA-acetylating), EC 1.2.7.-, 1.2.7.1
   H(+) + CO(2) + reduced ferredoxin + acetyl-CoA(4-) <-> CoA + oxidized ferredoxin + pyruvate  (intracellular)
   Genes: ECBG_00900 or ECBG_01967 or ECBG_02158 or ECBG_02159 or ECBG_02160 or ECBG_02161 or ECBG_02479 or ECBG_02480 or ECBG_02481 or ECBG_00826

21. ATP:pyruvate 2-O-phosphotransferase, EC 2.7.1.40
   pyruvate + ATP <-> H(+) + ADP + phosphoenolpyruvate  (intracellular)
   Genes: ECBG_02946

22. ATP:pyruvate,phosphate phosphotransferase, EC 2.7.9.1
   pyruvate + ATP + phosphate <-> H(+) + diphosphate(3-) + AMP + phosphoenolpyruvate  (intracellular)
   Genes: ECBG_01236

23. NTP:pyruvate O2-phosphotransferase, EC 2.7.1.40
   pyruvate + ribonucleoside triphosphate <-> ribonucleoside diphosphate + phosphoenolpyruvate  (intracellular)
   Genes: ECBG_02946

24. GTP:oxaloacetate carboxy-lyase (adding GTP;phosphoenolpyruvate-forming), EC 4.1.1.32
   H(+) + oxaloacetate + GTP <-> CO(2) + GDP(2-) + phosphoenolpyruvate  (intracellular)
   Genes: ECBG_02169

25. ITP:oxaloacetate carboxy-lyase (adding ITP; phosphoenolpyruvate-forming), EC 4.1.1.32, 4.1.1.49
   H(+) + CO(2) + phosphoenolpyruvate + IDP <-> ITP(3-) + oxaloacetate  (intracellular)
   Genes: ECBG_02169

26. ATP:pyruvate,water phosphotransferase, EC 2.7.9.2
   H2O + pyruvate + ATP <-> 2 H(+) + AMP + phosphoenolpyruvate + phosphate  (intracellular)
   Genes: ECBG_02946

27. diphosphate:acetate phosphotransferase, EC 2.7.2.12
   acetyl phosphate(2-) + phosphate <-> diphosphate(3-) + acetate  (intracellular)
   Genes: ECBG_02292

28. ATP:acetate phosphotransferase, EC 2.7.2.1, 2.7.2.15
   acetyl phosphate(2-) + ADP <-> acetate + ATP  (intracellular)
   Genes: ECBG_02292

29. Acetyl phosphate phosphohydrolase, EC 3.6.1.7
   H2O + acetyl phosphate(2-) <-> H(+) + acetate + phosphate  (intracellular)
   Genes: ECBG_01879

30. Succinate:ubiquinone oxidoreductase, EC 1.3.5.1
   succinate(2-) + Ubiquinone <-> Ubiquinol + fumarate(2-)  (intracellular)
   Genes: ECBG_00397 or ECBG_01227 or ECBG_02589 or ECBG_03052